Tyrosine metabolism in Mycobacterium canettii CIPT 140070008
Subsystem of Path2Models BMID000000142729, a genome-scale metabolic model of Mycobacterium canettii CIPT 140070008. It holds 19 reactions and 10 genes.
The model assigns no subsystems; reactions are grouped by the KEGG pathway of their KEGG reaction, so a group may be only a fragment of its pathway. Arrows are two-way because the pipeline did not curate directions.

reaction | equation | compartment | EC | gene rule | PMID
MNXR4910_i: Succinate-semialdehyde:NADP+ oxidoreductase | 2 H(+) + succinate(2-) + NADPH ⇌ 4-oxobutanoate + H2O + NADP(+) | intracellular | 1.2.1.16, 1.2.1.79 | BN43_10265 or BN43_30859 | -
MNXR4909_i: Succinate-semialdehyde:NAD+ oxidoreductase | 2 H(+) + NADH(2-) + succinate(2-) ⇌ 4-oxobutanoate + H2O + NAD(+) | intracellular | 1.2.1.16, 1.2.1.24 | BN43_10265 or BN43_30859 | -
MNXR111_i: 3,4-dihydroxyphenylethyleneglycol:NAD+ oxidoreductase | 3,4-dihydroxyphenylethyleneglycol + NAD(+) ⇌ H(+) + NADH(2-) + 3,4-dihydroxymandelaldehyde | intracellular | 1.1.1.1 | BN43_20196 or BN43_31002 or BN43_60078 | -
MNXR54918_i: 4-[(1R)-2-Amino-1-hydroxyethyl]-1,2-benzenediol:oxygen oxidoreductase(deaminating)(flavin-containing) | H(+) + H2O + dioxygen + noradrenaline ⇌ H(+) + NH4(+) + 3,4-dihydroxymandelaldehyde + hydrogen peroxide | intracellular | 1.4.3.4 | BN43_60157 | -
MNXR54917_i: 4-[(1R)-1-Hydroxy-2-(methylamino)ethyl]-1,2-benzenediol:oxygen oxidoreductase(deaminating)(flavin-containing) | H2O + R-adrenaline + dioxygen ⇌ 3,4-dihydroxymandelaldehyde + hydrogen peroxide + methylammonium | intracellular | 1.4.3.4 | BN43_60157 | -
MNXR56292_i: L-Metanephrine:oxygen oxidoreductase (deaminating) (flavin-containing) | H(+) + H2O + dioxygen + Metanephrine ⇌ H(+) + 3-methoxy-4-hydroxyphenylglycolaldehyde + hydrogen peroxide + methylammonium | intracellular | 1.4.3.4 | BN43_60157 | -
MNXR55694_i: L-Normetanephrine:oxygen oxidoreductase (deaminating) (copper-containing) | H2O + dioxygen + L-Normetanephrine ⇌ NH4(+) + 3-methoxy-4-hydroxyphenylglycolaldehyde + hydrogen peroxide | intracellular | 1.4.3.4 | BN43_60157 | -
MNXR222_i: 4-(2-Aminoethyl)-1,2-benzenediol:oxygen oxidoreductase(deaminating)(flavin-containing) | H2O + dopamine + dioxygen ⇌ 3,4-dihydroxyphenylacetaldehyde + NH4(+) + hydrogen peroxide | intracellular | 1.4.3.21, 1.4.3.4, 1.4.3.6, 1.4.9.2 | BN43_60157 | -
MNXR179_i: 3-Methoxytyramine:oxygen oxidoreductase (deaminating) (copper-containing) | H2O + 3-methoxytyramine + dioxygen ⇌ NH4(+) + hydrogen peroxide + (4-hydroxy-3-methoxyphenyl)acetaldehyde | intracellular | 1.4.3.4 | BN43_60157 | -
MNXR5174_i: Tyramine:oxygen oxidoreductase(deaminating)(flavin-containing) | H2O + dioxygen + tyramine ⇌ NH4(+) + hydrogen peroxide + (4-hydroxyphenyl)acetaldehyde | intracellular | 1.4.3.21, 1.4.3.22, 1.4.3.4, 1.4.3.6, 1.4.9.2 | BN43_60157 | -
MNXR14134_i: L-Tyrosine:oxygen oxidoreductase (deaminating) | H(+) + H2O + dioxygen + L-tyrosine zwitterion ⇌ H(+) + NH4(+) + 3-(4-hydroxyphenyl)pyruvate + hydrogen peroxide | intracellular | 1.4.3.2 | BN43_30715 or BN43_31470 or BN43_90283 | -
MNXR32524_i: L-tyrosine:2-oxoglutarate aminotransferase | 2-oxoglutarate + L-tyrosine zwitterion ⇌ 3-(4-hydroxyphenyl)pyruvate + L-glutamate | intracellular | 2.6.1.1, 2.6.1.5, 2.6.1.57, 2.6.1.9 | BN43_30715 or BN43_31470 or BN43_90283 | -
MNXR18726_i: L-tyrosine:pyruvate aminotransferase | pyruvate + L-tyrosine zwitterion ⇌ 3-(4-hydroxyphenyl)pyruvate + L-alanine zwitterion | intracellular | 2.6.1.58 | BN43_30715 or BN43_31470 or BN43_90283 | -
MNXR55899_i: S-Adenosyl-L-methionine:catechol O-methyltransferase | 2 H(+) + S-adenosyl-L-homocysteine + L-Normetanephrine ⇌ H(+) + S-adenosyl-L-methionine + noradrenaline | intracellular | 2.1.1.6 | BN43_30823 | -
MNXR55900_i: S-Adenosyl-L-methionine:catechol O-methyltransferase | 2 H(+) + S-adenosyl-L-homocysteine + Metanephrine ⇌ H(+) + S-adenosyl-L-methionine + R-adrenaline | intracellular | 2.1.1.6 | BN43_30823 | -
MNXR15821_i: S-Adenosyl-L-methionine:catechol O-methyltransferase | 2 H(+) + S-adenosyl-L-homocysteine + vanillylmandelate ⇌ H(+) + S-adenosyl-L-methionine + 3,4-dihydroxymandelate | intracellular | 2.1.1.6 | BN43_30823 | -
MNXR15817_i: S-Adenosyl-L-methionine:catechol O-methyltransferase | H(+) + S-adenosyl-L-homocysteine + 3-methoxy-4-hydroxyphenylglycol ⇌ S-adenosyl-L-methionine + 3,4-dihydroxyphenylethyleneglycol | intracellular | 2.1.1.6 | BN43_30823 | -
MNXR54909_i: S-Adenosyl-L-methionine:catechol O-methyltransferase | H(+) + S-adenosyl-L-homocysteine + homovanillate ⇌ S-adenosyl-L-methionine + (3,4-dihydroxyphenyl)acetate | intracellular | 2.1.1.6 | BN43_30823 | -
MNXR1764_i: S-Adenosyl-L-methionine:catechol O-methyltransferase | H(+) + S-adenosyl-L-homocysteine + 3-methoxytyramine ⇌ S-adenosyl-L-methionine + dopamine | intracellular | 2.1.1.6 | BN43_30823 | -